One subsystem of AGORA2 Pseudomonas aeruginosa PAK, a genome-scale metabolic model of Pseudomonas aeruginosa PAK, version 2.01: 12 reactions and 19 genes.
Reactions are grouped by the subsystem they have in other AGORA2 strains.

- 4-Hydroxybenzaldehyde (iJN746) + H2O + NADP+ → 4-hydroxybenzoate + 2 H+ + NADPH in the cytoplasm. 4 Hydroxybenzaldehyde NADP oxidoreductase, encoded by WP_003084958.1. MetaNetX MNXR10055.
- 4-hydroxybenzoate + H+ ⇌ CO2 + Phenol in the cytoplasm. 4 hydroxybenzoate carboxy lyase phenol forming, encoded by Y880_RS23310. MetaNetX MNXR7063.
- Aryl dialkyl phosphate + H2O ⇌ Dialkyl phosphate + H+ + Phenol in the cytoplasm. Aryl dialkyl phosphate hydrolase, encoded by Y880_RS03450 or WP_003100114.1.
- 4-nitrophenyl phosphate(2-) + H2O → H+ + phosphate + 4-Hydroxynitrobenzene, p-Nitrophenol in the cytoplasm. 4-Nitrophenyl phosphate phosphohydrolase (EC 3.1.3.1, 3.1.3.2, 3.1.3.41), encoded by Y880_RS14535 or WP_003143059.1 or WP_003112133.1. MetaNetX MNXR6332.
- anthranilate + ATP ⇌ N-Adenylylanthranilate + Diphosphate in the cytoplasm. ATP:anthranilate N-adenylyltransferase, encoded by Y880_RS16445.
- 4-Aminobenzoate + 2 H+ + NADPH + O2 → 4-Aminophenol + CO2 + H2O + NADP+ in the cytoplasm. 4-aminobenzoate,NADPH:oxygen oxidoreductase (1-hydroxylating, decarboxylating), encoded by Y880_RS08620 or Y880_RS18700.
- 4-Aminobenzoate + 2 H+ + NADH + O2 → 4-Aminophenol + CO2 + H2O + NAD+ in the cytoplasm. 4-aminobenzoate,NADH:oxygen oxidoreductase (1-hydroxylating, decarboxylating), encoded by Y880_RS08620 or Y880_RS18700.
- Benzamide + H2O → benzoate + Ammonium in the cytoplasm. Acylamide aminohydrolase (EC 3.5.1.4), encoded by Y880_RS17190 or Y880_RS16140 or Y880_RS14915. MetaNetX MNXR93869.
- Digallate + H2O ⇌ 2 Gallate + H+ in the cytoplasm. Digallate acylhydrolase, encoded by WP_003105224.1 or WP_003084070.1.
- Dihydrophloroglucinol + H2O ⇌ 3-Hydroxy-5-oxohexanoate + H+ in the cytoplasm. Dihydrophloroglucinol hydrolase, encoded by Y880_RS12485.
- Benzaldehyde cyanohydrin ⇌ Benzaldehyde + hydrogen cyanide in the cytoplasm. Mandelonitrile benzaldehyde-lyase, encoded by WP_003091412.1 or WP_016253159.1.
- H2O + (R)-Mandelamide ⇌ Ammonium + (R)-Mandelate in the cytoplasm. mandelamide hydrolase, encoded by WP_003162661.1.

Subsystem: Aminobenzoate degradation